One subsystem of panLactobacillus_jensenii (korem-lab/pymgpipe), a genome-scale metabolic model of an organism or community that the file does not name: 4 reactions.

1. glutamate racemase, EC 5.1.1.3
   D-Glutamate ⇌ L-glutamate  (cytosol)

2. ATP:L-glutamate 1-phosphotransferase
   ATP + L-glutamate + H+ ⇌ ADP + L-Glutamyl 1-phosphate  (cytosol)

3. Glutamine Synthetase, EC 6.3.1.2
   ATP + L-glutamate + Ammonium → ADP + L-glutamine + H+ + phosphate  (cytosol)

4. L-Glutamate:NADP+ oxidoreductase (transaminating)
   2 L-glutamate + NADP+ ⇌ 2-Oxoglutarate + L-glutamine + H+ + NADPH  (cytosol)

Subsystem: Glutamate metabolism